EMBL GEMs Prevotella amnii DSM 23384 JCM 14753: Nucleotide Salvage Pathway
Organism: Prevotella amnii DSM 23384 JCM 14753
87 reactions and 40 genes.
The model file names no subsystems; reactions are grouped by the subsystem or pathway that their identifiers have in BiGG, VMH, KEGG or MetaCyc, so a group may be only a fragment of its pathway.

- AMP + ATP <-> 2 ADP in the cytosol. Adenylate kinase (EC 2.7.4.3), encoded by WP_008446593.1.
- AMP + GTP <-> ADP + GDP in the cytosol. Adentylate kinase (GTP) (EC 2.7.4.4), encoded by WP_008446593.1 or WP_019035468.1.
- 2 ATP + H+ -> P1,P4-Bis(5'-adenosyl) tetraphosphate + Diphosphate in the cytosol. Ap4A synthetase (EC 2.7.7), encoded by WP_019036285.1.
- P1,P4-Bis(5'-adenosyl) tetraphosphate + H2O -> 2 ADP + 2 H+ in the cytosol. Ap4A hydrolase (EC 3.6.1.41), no gene assigned.
- ATP + H+ + H2O -> ITP + Ammonium in the cytosol. ATP amine hydrolysis (spontaneous) (EC 3.5.4.18), spontaneous (no gene).
- AMP + ITP <-> ADP + IDP in the cytosol. Adentylate kinase (ITP), encoded by WP_008446593.1.
- H2O + ITP -> H+ + IDP + Phosphate in the cytosol. Nucleoside-triphosphatase (ITP) (EC 3.6.1.5), encoded by WP_019036292.1.
- H2O + ITP -> H+ + IMP + Diphosphate in the cytosol. Nucleoside triphosphate pyrophosphorylase (itp) (EC 3.6.1.8), encoded by WP_008451269.1 or WP_019036064.1.
- H2O + IMP -> Inosine + Phosphate in the cytosol. 5'-nucleotidase (IMP) (EC 3.1.3.5), encoded by WP_019035807.1 or WP_019036192.1.
- Inosine + Phosphate <-> Hypoxanthine + Alpha-D-Ribose 1-phosphate in the cytosol. Purine-nucleoside phosphorylase (Inosine) (EC 2.4.2.15), encoded by WP_081618417.1.
- Hypoxanthine + 5-Phospho-alpha-D-ribose 1-diphosphate -> IMP + Diphosphate in the cytosol. Hypoxanthine phosphoribosyltransferase (Hypoxanthine) (EC 2.4.2.8), encoded by WP_019035803.1.
- Deoxyinosine + Phosphate <-> 2-Deoxy-D-ribose 1-phosphate + Hypoxanthine in the cytosol. Purine-nucleoside phosphorylase (Deoxyinosine) (EC 2.4.2.4), encoded by WP_081618417.1.
- Deoxyuridine + Phosphate <-> 2-Deoxy-D-ribose 1-phosphate + Uracil in the cytosol. Deoxyuridine phosphorylase (EC 2.4.2.4), encoded by WP_081618417.1.
- Deoxyadenosine + Phosphate <-> 2-Deoxy-D-ribose 1-phosphate + Adenine in the cytosol. Purine-nucleoside phosphorylase (Deoxyadenosine) (EC 2.4.2.1), encoded by WP_081618417.1.
- Deoxyguanosine + Phosphate <-> 2-Deoxy-D-ribose 1-phosphate + Guanine in the cytosol. Purine-nucleoside phosphorylase (Deoxyguanosine) (EC 2.4.2.4), encoded by WP_081618417.1.
- Guanine + H+ + H2O -> Ammonium + Xanthine in the cytosol. Guanine deaminase (EC 3.5.4.3), encoded by WP_008449297.1.
- Phosphate + Xanthosine <-> Alpha-D-Ribose 1-phosphate + Xanthine in the cytosol. Purine-nucleoside phosphorylase (Xanthosine) (EC 2.4.2.1), encoded by WP_081618417.1.
- Adenosine + Phosphate <-> Adenine + Alpha-D-Ribose 1-phosphate in the cytosol. Purine-nucleoside phosphorylase (Adenosine) (EC 2.4.2.1), encoded by WP_081618417.1.
- Adenine + 5-Phospho-alpha-D-ribose 1-diphosphate -> AMP + Diphosphate in the cytosol. Adenine phosphoribosyltransferase (EC 2.4.2.8), encoded by WP_008447279.1.
- Guanosine + Phosphate <-> Guanine + Alpha-D-Ribose 1-phosphate in the cytosol. Purine-nucleoside phosphorylase (Guanosine) (EC 2.4.2.15), encoded by WP_081618417.1.
- Guanine + 5-Phospho-alpha-D-ribose 1-diphosphate -> GMP + Diphosphate in the cytosol. Guanine phosphoribosyltransferase (EC 2.4.2.8), encoded by WP_008447279.1 or WP_019035803.1.
- ATP + GMP <-> ADP + GDP in the cytosol. Guanylate kinase (GMP:ATP) (EC 2.7.4.8), encoded by WP_019035468.1.
- GMP + H2O -> Guanosine + Phosphate in the cytosol. 5'-nucleotidase (GMP) (EC 3.1.3.5), encoded by WP_019035807.1 or WP_019036192.1 or WP_024992733.1.
- Phosphate + Uridine <-> Alpha-D-Ribose 1-phosphate + Uracil in the cytosol. Pyrimidine-nucleoside phosphorylase (uracil) (EC 2.4.2.3), encoded by WP_019036485.1.
- 5-Phospho-alpha-D-ribose 1-diphosphate + Uracil -> Diphosphate + UMP in the cytosol. Uracil phosphoribosyltransferase (EC 2.4.2.9), encoded by WP_008448893.1.
- H2O + UMP -> Phosphate + Uridine in the cytosol. 5'-nucleotidase (UMP) (EC 3.1.3.5), encoded by WP_019035807.1 or WP_019036192.1 or WP_024992733.1.
- ATP + Uridine -> ADP + H+ + UMP in the cytosol. Uridine kinase  ATPUridine (EC 2.7.1.48), encoded by WP_008446776.1 or WP_019036052.1.
- ATP + UMP <-> ADP + UDP in the cytosol. UMP kinase (EC 2.7.4.4), encoded by WP_019036584.1 or WP_026302353.1.
- GTP + Uridine -> GDP + H+ + UMP in the cytosol. Uridine kinase (GTP:Uridine) (EC 2.7.1.48), encoded by WP_008446776.1 or WP_019036052.1.
- 5-Phospho-alpha-D-ribose 1-diphosphate + Xanthine -> Diphosphate + Xanthosine 5'-phosphate in the cytosol. Xanthine phosphoribosyltransferase (EC 2.4.2.8), encoded by WP_019035575.1.
- H2O + Xanthosine 5'-phosphate -> Phosphate + Xanthosine in the cytosol. 5'-nucleotidase (XMP) (EC 3.1.3.5), encoded by WP_019035807.1 or WP_019036192.1 or WP_024992733.1.
- Cytosine + H+ + H2O -> Ammonium + Uracil in the cytosol. Cytosine deaminase (EC 3.5.4.1), encoded by WP_019035692.1.
- ATP + CMP <-> ADP + CDP in the cytosol. Cytidylate kinase (CMP) (EC 2.7.4.25), encoded by WP_019036584.1.
- CDP + Reduced thioredoxin -> DCDP + H2O + Oxidized thioredoxin in the cytosol. Ribonucleoside-diphosphate reductase (CDP) (EC 1.17.4.1), encoded by WP_008449269.1 or WP_019036197.1 or (WP_008447928.1 and WP_008448011.1).
- ATP + DCMP <-> ADP + DCDP in the cytosol. Cytidylate kinase (dCMP) (EC 2.7.4.25), encoded by WP_019036584.1.
- 2 GTP -> 2 Diphosphate + Cyclic diguanosine monophosphate in the cytosol. Diguanylate cyclase, encoded by WP_008446737.1 or WP_008448673.1 or WP_019035902.1 or WP_019036228.1 or WP_024992621.1.
- GTP + H+ + H2O -> Ammonium + XTP in the cytosol. GTP amine hydrolysis (spontaneous), spontaneous (no gene).
- H2O + XTP -> H+ + Diphosphate + Xanthosine 5'-phosphate in the cytosol. Nucleoside triphosphate pyrophosphorylase (xtp) (EC 3.6.1.66), encoded by WP_019036064.1.
- H2O + 5-Phosphoguanylyl(3->5)guanosine -> 2 GMP + H+ in the cytosol. Linear diguanylate phosphodiesterase, no gene assigned.
- ATP + UDP <-> ADP + UTP in the cytosol. Nucleoside-diphosphate kinase (ATP:UDP) (EC 2.7.4.6), no gene assigned.
- H2O + UTP -> H+ + Diphosphate + UMP in the cytosol. Nucleoside triphosphate pyrophosphorylase (utp) (EC 3.6.1.8), encoded by WP_008451269.1.
- Reduced thioredoxin + UTP -> DUTP + H2O + Oxidized thioredoxin in the cytosol. Ribonucleoside triphosphate reductase  UTP (EC 1.17.4.2), encoded by WP_019035669.1 or WP_019036678.1.
- DUTP + H2O -> DUMP + H+ + Diphosphate in the cytosol. DUTP diphosphatase (EC 3.6.1.23), encoded by WP_019036481.1.
- DUMP + H2O -> Deoxyuridine + Phosphate in the cytosol. 5'-nucleotidase (dUMP) (EC 3.1.3.89), encoded by WP_019036192.1 or WP_024992733.1.
- ATP + Deoxyuridine -> ADP + DUMP + H+ in the cytosol. Deoxyuridine kinase (ATP:Deoxyuridine) (EC 2.7.1.21), encoded by WP_008450415.1.
- DUMP + 5,10-Methylenetetrahydrofolate -> 7,8-Dihydrofolate + DTMP in the cytosol. Thymidylate synthase (EC 2.1.1.45), encoded by WP_019035603.1.
- ATP + DTMP <-> ADP + DTDP in the cytosol. DTMP kinase (EC 2.7.4.9), no gene assigned.
- ATP + DTDP <-> ADP + DTTP in the cytosol. Nucleoside-diphosphate kinase (ATP:dTDP) (EC 2.7.4.6), no gene assigned.
- DTTP + H2O -> DTMP + H+ + Diphosphate in the cytosol. Nucleoside triphosphate pyrophosphorylase (dttp) (EC 3.6.1.19), encoded by WP_008451269.1.
- DTMP + H2O -> Phosphate + Thymidine in the cytosol. 5'-nucleotidase (dTMP) (EC 3.1.3.89), encoded by WP_019036192.1 or WP_024992733.1.
- ATP + Thymidine -> ADP + DTMP + H+ in the cytosol. Thymidine kinase (ATP:thymidine) (EC 2.7.1.21), encoded by WP_008450415.1.
- ATP + DUMP <-> ADP + DUDP in the cytosol. Uridylate kinase (dUMP) (EC 2.7.4.9), encoded by WP_019036584.1 or WP_026302353.1.
- ATP + H+ + Nicotinate D-ribonucleotide <-> Deamino-NAD+ + Diphosphate in the cytosol. Nicotinate-nucleotide adenylyltransferase (EC 2.7.7.18), encoded by WP_019035469.1.
- DIMP + H2O -> Deoxyinosine + Phosphate in the periplasm. 5'-nucleotidase (dIMP) (periplasm), encoded by WP_019035807.1.
- DUMP + H2O -> Deoxyuridine + Phosphate in the periplasm. 5'-nucleotidase (dUMP) (EC 3.1.3.89), encoded by WP_019035807.1.
- H2O + UMP -> Phosphate + Uridine in the periplasm. 5'-nucleotidase (UMP) (EC 3.1.3.5), encoded by WP_019035807.1.
- DCMP + H2O -> Deoxycytidine + Phosphate in the periplasm. 5'-nucleotidase (dCMP) (EC 3.1.3.89), encoded by WP_019035807.1.
- CMP + H2O -> Cytidine + Phosphate in the cytosol. 5'-nucleotidase (CMP) (EC 3.1.3.91), encoded by WP_019035807.1 or WP_019036192.1 or WP_024992733.1.
- Cytidine + H+ + H2O -> Ammonium + Uridine in the cytosol. Cytidine deaminase (EC 3.5.4.5), encoded by WP_019036327.1.
- ATP + Cytidine -> ADP + CMP + H+ in the cytosol. ATP:cytidine 5'-phosphotransferase (EC 2.7.1.48), encoded by WP_008446776.1.
- Cytidine + GTP -> CMP + GDP + H+ in the cytosol. Cytidine kinase (GTP) (EC 2.7.1.48), encoded by WP_008446776.1 or WP_019036052.1.
- DAMP + H2O -> Deoxyadenosine + Phosphate in the periplasm. 5'-nucleotidase (dAMP) (EC 3.1.3.89), encoded by WP_019035807.1.
- AMP + H2O -> Adenosine + Phosphate in the cytosol. 5'-nucleotidase (AMP) (EC 3.1.3.5), encoded by WP_019035807.1 or WP_019036192.1 or WP_024992733.1.
- Adenosine + ATP -> ADP + AMP + H+ in the cytosol. Adenosine kinase (EC 2.7.1.74), encoded by WP_008446593.1 or WP_008448844.1.
- DGMP + H2O -> Deoxyguanosine + Phosphate in the periplasm. 5'-nucleotidase (dGMP) (EC 3.1.3.89), encoded by WP_019035807.1.
- GMP + H2O -> Guanosine + Phosphate in the periplasm. 5'-nucleotidase (GMP) (EC 3.1.3.5), encoded by WP_019035807.1.
- GTP + H2O -> GDP + H+ + Phosphate in the cytosol. Nucleoside-triphosphatase (GTP) (EC 3.6.5.6), encoded by WP_019036064.1 or WP_019036292.1.
- CTP + H2O -> CDP + H+ + Phosphate in the cytosol. Nucleoside-triphosphatase (CTP) (EC 3.6.1.5), encoded by WP_019036064.1 or WP_019036292.1.
- GTP + H2O -> GMP + H+ + Diphosphate in the cytosol. Nucleoside triphosphate pyrophosphorylase (gtp) (EC 3.6.1.8), encoded by WP_008451269.1.
- CTP + H2O -> CMP + H+ + Diphosphate in the cytosol. Nucleoside triphosphate pyrophosphorylase (ctp) (EC 3.6.1.8), encoded by WP_008451269.1.
- ATP + H2O -> AMP + H+ + Diphosphate in the cytosol. Nucleoside triphosphate pyrophosphorylase (atp) (EC 3.6.1.8), encoded by WP_008451269.1.
- ADP + Reduced thioredoxin -> DADP + H2O + Oxidized thioredoxin in the cytosol. Ribonucleoside-diphosphate reductase (ADP) (EC 1.17.4.1), encoded by WP_008449269.1 or WP_019036197.1 or (WP_008447928.1 and WP_008448011.1).
- ATP + DAMP <-> ADP + DADP in the cytosol. Deoxyadenylate kinase (EC 2.7.4.3), encoded by WP_008446593.1 or WP_019035670.1.
- GDP + Reduced thioredoxin -> DGDP + H2O + Oxidized thioredoxin in the cytosol. Ribonucleoside-diphosphate reductase (GDP) (EC 1.17.4.1), encoded by WP_008449269.1 or WP_019036197.1 or (WP_008447928.1 and WP_008448011.1).
- ATP + DGMP <-> ADP + DGDP in the cytosol. Deoxyguanylate kinase (dGMP:ATP) (EC 2.7.4.8), encoded by WP_019035468.1.
- Reduced thioredoxin + UDP -> DUDP + H2O + Oxidized thioredoxin in the cytosol. Ribonucleoside-diphosphate reductase (UDP) (EC 1.17.4.1), encoded by WP_008449269.1 or WP_019036197.1 or (WP_008447928.1 and WP_008448011.1).
- ATP + Reduced thioredoxin -> DATP + H2O + Oxidized thioredoxin in the cytosol. Ribonucleoside triphosphate reductase  ATP (EC 1.17.4.2), encoded by WP_019035669.1 or WP_019036678.1.
- DATP + H2O -> DAMP + H+ + Diphosphate in the cytosol. Nucleoside triphosphate pyrophosphorylase (datp) (EC 3.6.1.19), encoded by WP_008451269.1.
- DAMP + H2O -> Deoxyadenosine + Phosphate in the cytosol. 5'-nucleotidase (dAMP) (EC 3.1.3.89), encoded by WP_019036192.1 or WP_024992733.1.
- GTP + Reduced thioredoxin -> DGTP + H2O + Oxidized thioredoxin in the cytosol. Ribonucleoside triphosphate reductase  GTP (EC 1.17.4.2), encoded by WP_019035669.1 or WP_019036678.1.
- DGTP + H2O -> DGMP + H+ + Diphosphate in the cytosol. Nucleoside triphosphate pyrophosphorylase (dgtp) (EC 3.6.1.19), encoded by WP_008451269.1.
- DGMP + H2O -> Deoxyguanosine + Phosphate in the cytosol. 5'-nucleotidase (dGMP) (EC 3.1.3.89), encoded by WP_019036192.1 or WP_024992733.1.
- DGTP + H2O -> Deoxyguanosine + Inorganic triphosphate in the cytosol. Nucleoside triphosphate tripolyhydrolase (EC 3.1.5.1), encoded by WP_024992700.1.
- CTP + Reduced thioredoxin -> DCTP + H2O + Oxidized thioredoxin in the cytosol. Ribonucleoside triphosphate reductase  CTP (EC 1.17.4.2), encoded by WP_019035669.1 or WP_019036678.1.
- DCTP + H2O -> DCMP + H+ + Diphosphate in the cytosol. Nucleoside triphosphate pyrophosphorylase (dctp) (EC 3.6.1.65), encoded by WP_008451269.1.
- DCMP + H2O -> Deoxycytidine + Phosphate in the cytosol. 5'-nucleotidase (dCMP) (EC 3.1.3.89), encoded by WP_019036192.1 or WP_024992733.1.
- Deoxycytidine + H+ + H2O -> Deoxyuridine + Ammonium in the cytosol. Deoxycytidine deaminase (EC 3.5.4.5), encoded by WP_019036327.1.